328812.0 (lanl/friendlyNets): Exchange and demand reactions
Organism: Parabacteroides goldsteinii
70 reactions.

Boundary reactions, extracellular space, both ways: H+; Adenosine; Fumarate; Succinate; Pb; Deoxyuridine; PPi; L-Proline; Na+; Cd2+; Cbl; Inosine; H2O; Cytidine; Ca2+; Cu2+; Thymidine; L-Arabinose; chromate; NH3; K+; Phosphate; Deoxyadenosine; Zn2+; Uridine; Deoxycytidine; Taurine; Spermidine; Xylose; Butyro-betaine; Deoxyguanosine; Putrescine; Glucuronate; XAN; Deoxyinosine; D-Galacturonate; Galactose; Fe2+; BET; Phosphonate; Mn2+; Co2+; ARSENOBETAINE; Cl-; Hg2+; Nitrate; D-Malate; crotonobetaine; Mg; L-Fucose; Sulfate; Vitamin B12; Uracil; L-Rhamnose; L-Lysine; Calomide; Oxalate; Formate; fe3; O2; Methanol; CO2.

Boundary reactions, cytosol, leaves the system: S-Adenosyl-4-methylthio-2-oxobutanoate; Biomass; glycogen(n-1).

Boundary reactions, extracellular space, enters the system: Thiamin; GSH; Heme; BIOT; 1,2-Diacyl-sn-glycerol dioctadecanoyl.